Path2Models BMID000000140515: Phenylalanine metabolism
Organism: Clostridium perfringens (strain ATCC 13124 / NCTC 8237 / Type A)
7 reactions and 13 genes.
The model assigns no subsystems; reactions are grouped by the KEGG pathway of their KEGG reaction, so a group may be only a fragment of its pathway. Arrows are two-way because the pipeline did not curate directions.

- 2-oxoglutarate + L-phenylalanine <-> keto-phenylpyruvate + L-glutamate in the intracellular. L-Phenylalanine:2-oxoglutarate aminotransferase (EC 2.6.1.1, 2.6.1.24, 2.6.1.42, 2.6.1.5, 2.6.1.57, 2.6.1.58, 2.6.1.60, 2.6.1.7, 2.6.1.9), encoded by CPF_1924 or MetaCyc_GHAW_725_MONOMER or MetaCyc_GHAW_340_MONOMER or MetaCyc_GHAW_1276_MONOMER or MetaCyc_GHAW_1940_MONOMER. KEGG R00694.
- H2O + NAD(+) + L-phenylalanine <-> H(+) + NADH(2-) + NH4(+) + keto-phenylpyruvate in the intracellular. L-phenylalanine:NAD+ oxidoreductase (deaminating) (EC 1.4.1.20, 1.4.1.9), encoded by CPF_1924. KEGG R00688.
- H(+) + NADH(2-) + 3-oxoadipyl-CoA(5-) <-> 3-hydroxyadipyl-CoA + NAD(+) in the intracellular. (S)-3-hydroxyacyl-CoA:NAD+ oxidoreductase (EC 1.1.1.157, 1.1.1.35), encoded by CPF_2581 or MetaCyc_GHAW_2599_MONOMER. KEGG R06941.
- H(+) + NADH(2-) + acetyl-CoA(4-) <-> CoA + acetaldehyde + NAD(+) in the intracellular. acetaldehyde:NAD+ oxidoreductase (CoA-acetylating) (EC 1.2.1.10), encoded by CPF_2855 or MetaCyc_GHAW_2627_MONOMER. KEGG R00228.
- H(+) + NADH(2-) + phenylacetaldehyde <-> 2-phenylethanol + NAD(+) in the intracellular. Phenylethylalcohol:NAD+ oxidoreductase (EC 1.1.1.1, 1.1.1.90), encoded by MetaCyc_GHAW_89_MONOMER or MetaCyc_GHAW_903_MONOMER or MetaCyc_GHAW_466_MONOMER or MetaCyc_GHAW_2875_MONOMER. KEGG R02611.
- H2O + dioxygen + L-phenylalanine <-> NH4(+) + keto-phenylpyruvate + hydrogen peroxide in the intracellular. L-Phenylalanine:oxygen oxidoreductase (deaminating) (EC 1.4.3.2), encoded by CPF_1924. KEGG R00689.
- pyruvate + L-phenylalanine <-> keto-phenylpyruvate + L-alanine zwitterion in the intracellular. L-phenylalanine:pyruvate aminotransferase (EC 2.6.1.58), encoded by CPF_1924. KEGG R00692.

Genes: CPF_1924, MetaCyc_GHAW_725_MONOMER, MetaCyc_GHAW_340_MONOMER, MetaCyc_GHAW_1276_MONOMER, MetaCyc_GHAW_1940_MONOMER, CPF_2581, MetaCyc_GHAW_2599_MONOMER, CPF_2855, MetaCyc_GHAW_2627_MONOMER, MetaCyc_GHAW_89_MONOMER, MetaCyc_GHAW_903_MONOMER, MetaCyc_GHAW_466_MONOMER, MetaCyc_GHAW_2875_MONOMER